One subsystem of AGORA2 Enterococcus faecium E1162, a genome-scale metabolic model of Enterococcus faecium E1162, version 2.01: 8 reactions and 23 genes.

1. 3, 4-Dihydroxyphenylethyleneglycol:NAD+ Oxidoreductase, EC 1.1.1.1
   3,4-Dihydroxymandelaldehyde + proton + Nicotinamide adenine dinucleotide - reduced ⇌ 3,4-Dihydroxyphenylethyleneglycol + Nicotinamide adenine dinucleotide  (cytosol)
   Genes: EFME1162_RS14170 or E6A31_RS02965 [WP_002287048.1] or E6A31_RS13330 [WP_002288131.1] or E6A31_RS07060 [WP_002296645.1] or E6A31_RS07065 [WP_002321677.1] or EFME1162_RS17700 or WP_002287572.1 or E6A31_RS00955 [WP_002294206.1]
   Rhea 31150; KEGG R04880; MetaNetX MNXR94833

2. 3-Hydroxy-L-Tyrosine Carboxy-Lyase, EC 4.1.1.28
   L-dopa + proton → Carbon dioxide + Dopamine  (cytosol)
   Genes: 535206.4.1432.peg or 535206.4.2142.peg
   MetaNetX MNXR94896

3. prephenate dehydrogenase, EC 1.3.1.12
   Nicotinamide adenine dinucleotide + Prephenate → 3-(4-hydroxyphenyl)pyruvate + Carbon dioxide + Nicotinamide adenine dinucleotide - reduced  (cytosol)
   Genes: 535206.4.625_15.peg
   MetaNetX MNXR4402

4. 4-Hydroxyphenylpyruvate:oxygen oxidoreductase (decarboxylating)
   2 3-(4-hydroxyphenyl)pyruvate + O2 → 2 4-hydroxyphenylacetate + 2 Carbon dioxide  (cytosol)
   Genes: spxB [WP_002288384.1] or EFME1162_RS12100

5. Tyrosine Transaminase, EC 2.6.1.1, 2.6.1.5, 2.6.1.57, 2.6.1.9
   2-Oxoglutarate + L-tyrosine ⇌ 3-(4-hydroxyphenyl)pyruvate + L-glutamate  (cytosol)
   Genes: 535206.4.1242_21.peg or 535206.4.2007_21.peg or 535206.4.2078_18.peg or 535206.4.424_21.peg or 535206.4.699_21.peg
   KEGG R00734; MetaNetX MNXR105000

6. PrephenateNADP+ oxidoreductase(decarboxylating), EC 1.3.1.13
   Nicotinamide adenine dinucleotide phosphate + Prephenate → 3-(4-hydroxyphenyl)pyruvate + Carbon dioxide + Nicotinamide adenine dinucleotide phosphate - reduced  (cytosol)
   Genes: E6A31_RS07455 [WP_002289140.1] or EFME1162_RS12810
   MetaNetX MNXR4403

7. ATP:[protein]-L-tyrosine O-phosphotransferase (receptor-type)
   ATP + proton + Protein tyrosine ⇌ Protein Tyrosine Phosphate + ADP  (cytosol)
   Genes: E6A31_RS05510 [WP_002297127.1] or E6A31_RS01950 [WP_002286275.1] or E6A31_RS05515 [WP_002297125.1]

8. L-Tyrosine Carboxy-Lyase, EC 4.1.1.25, 4.1.1.28
   proton + L-tyrosine → Carbon dioxide + Tyramine  (cytosol)
   Genes: 535206.4.1432.peg or 535206.4.2142.peg
   KEGG R00736; MetaNetX MNXR104990

Genes: EFME1162_RS14170, E6A31_RS02965, E6A31_RS13330, E6A31_RS07060, E6A31_RS07065, EFME1162_RS17700, WP_002287572.1, E6A31_RS00955, spxB, EFME1162_RS12100, 535206.4.1432.peg, 535206.4.2142.peg, 535206.4.625_15.peg, E6A31_RS07455, EFME1162_RS12810, E6A31_RS05510, E6A31_RS01950, E6A31_RS05515, 535206.4.1242_21.peg, 535206.4.2007_21.peg, 535206.4.2078_18.peg, 535206.4.424_21.peg, 535206.4.699_21.peg

Subsystem: Tyrosine metabolism